Organism: Saccharomyces cerevisiae
Category: Metabolite Pathway / Metabolic

Steps
1. Hydrogen Ion + Glycerone phosphate + NADPH => NADP + Glycerol 3-phosphate
2. (2E)-Hexadecenoyl-CoA + Glycerol 3-phosphate => Coenzyme A + 1-palmitoylglycerol 3-phosphate; enzyme: Glycerol-3-phosphate O-acyltransferase (GPT2, SCT1)
3. Palmityl-CoA + 1-palmitoylglycerol 3-phosphate => Coenzyme A + PA(10:0/10:0); enzyme: oleoyl-CoA: lysophosphatidate acyltransferase (LOA1, ALE1, TGL4, SLC1, TGL5)
4. Transport: PA(10:0/10:0) [Mitochondrial Outer Membrane] => PA(10:0/10:0) [Inner Membrane]; transporter: Ups1/Mdm35p heterodimer (UPS1, MDM35)
5. Transport: PA(10:0/10:0) [Endoplasmic Reticulum] => PA(10:0/10:0) [Mitochondrial Outer Membrane]; transporter: ERMES COMPLEX (MMM1, MDM12, MDM10, MDM34)
6. Cytidine triphosphate + Hydrogen Ion + PA(10:0/10:0) => CDP-DG(10:0/10:0) + Pyrophosphate; enzyme: Phosphatidate cytidylyltransferase (CDS1, TAM41); EC 2.7.7.41
7. CDP-DG(10:0/10:0) + Glycerol 3-phosphate => Cytidine monophosphate + PGP(10:0/10:0) + Hydrogen Ion; enzyme: CDP-diacylglycerol--glycerol-3-phosphate 3-phosphatidyltransferase (PGS1); EC 2.7.8.5
8. PGP(10:0/10:0) + Water => PG(10:0/10:0) + Phosphate; enzyme: Phosphatidylglycerophosphatase GEP4, mitochondrial (GEP4); EC 3.1.3.27
9. PG(10:0/10:0) + CDP-DG(18:0/26:0) => Cytidine monophosphate + CL(10:0/10:0/18:0/26:0) + Hydrogen Ion; enzyme: Cardiolipin synthase (CMP-forming) (CRD1); EC 2.7.8.41
10. CL(10:0/10:0/18:0/26:0) => CL(10:0/10:0/18:0/26:0) (the change is not specified)
11. CL(10:0/10:0/18:0/26:0) => 1-MLCL(0:0/10:0/18:0/26:0); enzyme: lipase Cldp1 (CENPK1137D_3078)
12. 1-MLCL(0:0/10:0/18:0/26:0) => 2-MLCL(10:0/18:0/26:0/0:0)
13. 2-MLCL(10:0/18:0/26:0/0:0) => 2-MLCL(10:0/18:0/26:0/0:0) (the change is not specified)
14. 2-MLCL(10:0/18:0/26:0/0:0) => CL(10:0/10:0/18:0/26:0); enzyme: transacylase Taz1p (CENPK1137D_1833)

Proteins
Glycerol-3-phosphate O-acyltransferase 2 (GPT2, P36148); Glycerol-3-phosphate O-acyltransferase 1 (SCT1, P32784); acyl-CoA:lyso-phospholipid acyltransferase (ALE1, Q08548); Probable 1-acyl-sn-glycerol-3-phosphate acyltransferase (SLC1, P33333); Lipase 4 (TGL4, P36165); Lysophosphatidic acid:oleoyl-CoA acyltransferase 1 (LOA1, Q06508); Lipase 5 (TGL5, Q12043); CDP-diacylglycerol--glycerol-3-phosphate 3-phosphatidyltransferase (PGS1, P25578); Phosphatidate cytidylyltransferase, mitochondrial (TAM41, P53230); Phosphatidylglycerophosphatase GEP4, mitochondrial (GEP4, P38812); Protein UPS1, mitochondrial (UPS1, Q05776); Mitochondrial distribution and morphology protein 34 (MDM34, P53083); Phosphatidate cytidylyltransferase (CDS1, P38221); Mitochondrial distribution and morphology protein 35 (MDM35, O60200); Maintenance of mitochondrial morphology protein 1 (MMM1, P41800); Mitochondrial distribution and morphology protein 10 (MDM10, P18409); Mitochondrial distribution and morphology protein 12 (MDM12, Q92328); Cardiolipin synthase (CMP-forming) (CRD1, Q07560); lipase Cldp1 (CENPK1137D_3078, N1P9W4); transacylase Taz1p (CENPK1137D_1833, N1NWI7)

Metabolites
(2E)-Hexadecenoyl-CoA; 1-MLCL(0:0/10:0/18:0/26:0); 1-palmitoylglycerol 3-phosphate; 2-MLCL(10:0/18:0/26:0/0:0); CDP-DG(10:0/10:0); CDP-DG(18:0/26:0); CL(10:0/10:0/18:0/26:0); Coenzyme A; Cytidine monophosphate; Cytidine triphosphate; Glycerol 3-phosphate; Glycerone phosphate; Hydrogen Ion; NADP; NADPH; PA(10:0/10:0); PG(10:0/10:0); PGP(10:0/10:0); Palmityl-CoA; Phosphate; Pyrophosphate; Water

Summary
The biosynthesis of cardiolipin (CL) begins in the endoplasmic reticulum. Glycerone phosphate interacts with an NADPH resulting in the release of NADP and glycerol 3-phosphate. Glycerol 3-phosphate reacts with glycerol-3-phosphate O-acyltransferase resulting in the release of 1-acyl-sn-glycerol 3-phosphate (lysophosphatidic acid or LysoPA). The resulting compound reacts with an acyl-CoA via lysophosphatidate acyltransferase, resulting in the release of a phosphatidic acid (PA or 1,2-diacyl-sn-glycerol 3-phosphate). Phosphatidic acid is transported to the mitochondrial outer membrane. Once in, it gets transported into the mitochondrial inner membrane. The phosphatidic acid reacts with cytidine triphosphate through a phosphatidate cytidyltransferase resulting in the release of a CDP-diacylglycerol (CDP-DG). The resulting compound reacts with a glycerol 3-phosphate through a CDP-diacylglycerol-glycerol-3-phosphate 3-phosphatidyltransferase resulting in the release of cytidine monophosphate and phosphatidylglycerophosphate (PGP). PGP reacts with phosphatidylglycerophosphatase GEP4 resulting in the release of phosphatidylglycerol (PG). PG reacts with a CDP-DG through a cardiolipin synthase resulting in the release of CL and cytidine monophosphate. Cardiolipin remodelling begins with the removal of an acyl chain to form 1-monolysocardiolipin (1-MLCL) via the lipase Cld1p. This is followed by the enzyme Taz1p transferring an acyl chain from a phospholipid (e.g. phosphatidylcholine) to reform cardiolipin.

References
PMID 8196651, PMID 7961476, PMID 15210723, PMID 7476212, PMID 8789261, PMID 9169874, PMID 11544256, PMID 8196765, PMID 24374639, PMID 7608137, PMID 1332308, PMID 8972579, PMID 8203164

Pathway: Cardiolipin Biosynthesis CL(10:0/10:0/18:0/26:0) (SMP0002790, PW003588)